ecModel_batch (SysBioChalmers/EnzymeConstrained_humanModels): Vitamin A metabolism
Organism: Homo sapiens
8 reactions and 4 genes.

1. Lecithin Retinol Acyltransferase (11-Cis) (LRAT1), EC 1.14.14.1
   11-cis-retinol + PC-LD pool => 2-lysolecithin pool + retinyl-ester  (cytosol)

2. RE1905 (RE1905C), EC 2.5.1.18
   11-cis-retinal + H+ + NADPH + O2 => 4-OH-9-cis-retinal + H2O + NADP+  (cytosol)

3. Retinol Dehydrogenase (9-Cis, NADPH) (arm) (arm_RDH2a)
   9-cis-retinol + NADP+ => pmet_RDH2a  (cytosol)
   Genes: RDH11 or RDH13 or SDR16C5 or RDH14

4. Retinol Dehydrogenase (9-Cis, NADPH) (No1) (RDH2aNo1)
   0.15432 prot_Q8TC12 [extracellular] + pmet_RDH2a [cytosol] => 9-cis-retinal [cytosol] + H+ [cytosol] + NADPH [cytosol]
   Genes: RDH11

5. RE1906 (RE1906C), EC 2.5.1.18
   9-cis-retinal + H+ + NADPH + O2 => 4-OH-retinal + H2O + NADP+  (cytosol)

6. Retinol Dehydrogenase (9-Cis, NADPH) (No2) (RDH2aNo2)
   1.1067e-06 prot_Q8NBN7 [extracellular] + pmet_RDH2a [cytosol] => 9-cis-retinal [cytosol] + H+ [cytosol] + NADPH [cytosol]
   Genes: RDH13

7. Retinol Dehydrogenase (9-Cis, NADPH) (No3) (RDH2aNo3)
   0.013889 prot_Q8N3Y7 [extracellular] + pmet_RDH2a [cytosol] => 9-cis-retinal [cytosol] + H+ [cytosol] + NADPH [cytosol]
   Genes: SDR16C5

8. Retinol Dehydrogenase (9-Cis, NADPH) (No4) (RDH2aNo4)
   1.1067e-06 prot_Q9HBH5 [extracellular] + pmet_RDH2a [cytosol] => 9-cis-retinal [cytosol] + H+ [cytosol] + NADPH [cytosol]
   Genes: RDH14

Genes: RDH11, RDH13, SDR16C5, RDH14